GCA_000297775.1 (dienerlab/2026_strain_course): glycolysis I (from glucose 6-phosphate)
Organism: an organism or community that the file does not name
18 reactions and 9 genes.

- H2O + ATP + Pyruvate -> Phosphate + 3 H+ + AMP + Phosphoenolpyruvate in the cytosol. ATP:pyruvate,water phosphotransferase (EC 2.7.9.2), encoded by JH815515_1_231.
- 2-Phospho-D-glycerate <-> H2O + Phosphoenolpyruvate in the cytosol. 2-phospho-D-glycerate hydro-lyase (phosphoenolpyruvate-forming) (EC 4.2.1.11), encoded by JH815517_1_87.
- H2O + D-fructose-1,6-bisphosphate -> Phosphate + D-fructose-6-phosphate in the cytosol. D-Fructose-1,6-bisphosphate 1-phosphohydrolase (EC 3.1.3.11), encoded by JH815522_1_1.
- D-glucose-6-phosphate <-> D-fructose-6-phosphate in the cytosol. D-glucose-6-phosphate aldose-ketose-isomerase (EC 5.3.1.9), encoded by JH815514_1_108.
- beta-D-Glucose 6-phosphate <-> D-fructose-6-phosphate in the cytosol. beta-D-Glucose 6-phosphate ketol-isomerase (EC 5.3.1.9), encoded by JH815514_1_108.
- D-fructose-1,6-bisphosphate <-> Glycerone-phosphate + Glyceraldehyde3-phosphate in the cytosol. D-fructose-1,6-bisphosphate D-glyceraldehyde-3-phosphate-lyase (glycerone-phosphate-forming) (EC 4.1.2.13), encoded by JH815522_1_25.
- Glyceraldehyde3-phosphate <-> Glycerone-phosphate in the cytosol. D-glyceraldehyde-3-phosphate aldose-ketose-isomerase (EC 5.3.1.1), encoded by JH815513_1_271.
- Sedoheptulose 1,7-bisphosphate <-> Glycerone-phosphate + D-Erythrose4-phosphate in the cytosol. Sedoheptulose 1,7-bisphosphate D-glyceraldehyde-3-phosphate-lyase (EC 4.1.2.13), encoded by JH815522_1_25.
- D-fructose-1-phosphate <-> Glycerone-phosphate + D-Glyceraldehyde in the cytosol. D-Fructose 1-phosphate D-glyceraldehyde-3-phosphate-lyase (EC 4.1.2.13), encoded by JH815522_1_25.
- 1,6-di-O-phosphonato-beta-D-fructofuranose <-> Glycerone-phosphate + Glyceraldehyde3-phosphate in the cytosol. beta-D-fructose-1,6-bisphosphate D-glyceraldehyde-3-phosphate-lyase (glycerone-phosphate-forming) (EC 4.1.2.13), encoded by JH815522_1_25.
- Phosphate + NAD + Glyceraldehyde3-phosphate <-> H+ + NADH + 1,3-Bisphospho-D-glycerate in the cytosol. D-Glyceraldehyde-3-phosphate:NAD+ oxidoreductase(phosphorylating) (EC 1.2.1.12), encoded by JH815518_1_97.
- ATP + 3-Phosphoglycerate <-> ADP + 1,3-Bisphospho-D-glycerate in the cytosol. ATP:3-phospho-D-glycerate 1-phosphotransferase (EC 2.7.2.3), encoded by JH815518_1_98.
- 2-Phospho-D-glycerate <-> 3-Phosphoglycerate in the cytosol. 2-Phospho-D-glycerate 2,3-phosphomutase (EC 5.4.2.12), encoded by JH815516_1_181.
- D-glucose-6-phosphate <-> beta-D-Glucose 6-phosphate in the cytosol. alpha-D-Glucose 6-phosphate ketol-isomerase (EC 5.3.1.9), encoded by JH815514_1_108.
- 3-Phospho-D-erythronate <-> H2O + Phosphoenol-4-deoxy-3-tetrulosonate in the cytosol. 3-Phospho-D-erythronate hydro-lyase (EC 4.2.1.11), encoded by JH815517_1_87.
- 6-O-phosphonato-alpha-D-glucopyranose <-> 6-O-phosphonato-beta-D-fructofuranose in the cytosol. alpha-D-Glucose 6-phosphate ketol-isomerase (EC 5.3.1.9), encoded by JH815514_1_108.
- H2O + 1,6-di-O-phosphonato-beta-D-fructofuranose -> Phosphate + 6-O-phosphonato-beta-D-fructofuranose in the cytosol. beta-D-Fructose 1,6-bisphosphate 1-phosphohydrolase (EC 3.1.3.11), encoded by JH815522_1_1.
- H2O + 1,6-di-O-phosphonato-beta-D-fructofuranose -> Phosphate + D-fructose-6-phosphate in the cytosol. Fructose-bisphosphatase (EC 3.1.3.11), encoded by JH815522_1_1.

Genes: JH815515_1_231, JH815517_1_87, JH815522_1_1, JH815514_1_108, JH815513_1_271, JH815518_1_97, JH815522_1_25, JH815518_1_98, JH815516_1_181